Path2Models BMID000000142716: Arginine and proline metabolism
Organism: Helicobacter pylori Puno120
29 reactions and 15 genes.
The model assigns no subsystems; reactions are grouped by the KEGG pathway of their KEGG reaction, so a group may be only a fragment of its pathway. Arrows are two-way because the pipeline did not curate directions.

1. L-Glutamate:ammonia ligase (ADP-forming) (MNXR32767_i), EC 6.3.1.2
   H(+) + L-glutamine zwitterion + ADP + phosphate <=> NH4(+) + ATP + L-glutamate  (intracellular)
   Genes: HPPN120_02480

2. L-Glutamate:NADP+ oxidoreductase (deaminating) (MNXR33333_i), EC 1.4.1.13, 1.4.1.2, 1.4.1.3, 1.4.1.4
   H2O + NADP(+) + L-glutamate <=> H(+) + NH4(+) + 2-oxoglutarate + NADPH  (intracellular)
   Genes: HPPN120_05200 or HPPN120_03350

3. L-erythro-4-hydroxyglutamate:2-oxoglutarate aminotransferase (MNXR59766_i), EC 2.6.1.1, 2.6.1.23
   2-oxoglutarate + 4-hydroxy-L-glutamate(1-) <=> L-glutamate + D-4-hydroxy-2-oxoglutarate  (intracellular)
   Genes: HPPN120_03350

4. D-4-Hydroxy-2-oxoglutarate glyoxylate-lyase (MNXR56317_i), EC 4.1.1.3, 4.1.2.14, 4.1.3.16
   pyruvate + glyoxylate <=> D-4-hydroxy-2-oxoglutarate  (intracellular)
   Genes: HPPN120_05325

5. D-Aspartate:2-oxoglutarate aminotransferase (MNXR59767_i), EC 2.6.1.21
   4-hydroxy-L-glutamate(1-) + oxaloacetate <=> D-4-hydroxy-2-oxoglutarate + D-aspartate(1-)  (intracellular)
   Genes: HPPN120_03350

6. (S)-1-pyrroline-5-carboxylate:NAD+ oxidoreductase (MNXR32068_i), EC 1.5.1.-, 1.5.1.12
   2 H2O + (S)-1-pyrroline-5-carboxylate + NAD(+) <=> H(+) + NADH(2-) + L-glutamate  (intracellular)
   Genes: HPPN120_00260

7. (S)-1-pyrroline-5-carboxylate:NADP+ oxidoreductase (MNXR32829_i), EC 1.5.1.12
   2 H2O + (S)-1-pyrroline-5-carboxylate + NADP(+) <=> H(+) + NADPH + L-glutamate  (intracellular)
   Genes: HPPN120_00260

8. L-Glutamate 5-semialdehyde:NAD+ oxidoreductase (MNXR32297_i), EC 1.5.1.12
   H2O + L-glutamic 5-semialdehyde zwitterion + NAD(+) <=> 2 H(+) + NADH(2-) + L-glutamate  (intracellular)
   Genes: HPPN120_00260

9. L-glutamate:NAD+ oxidoreductase (deaminating) (MNXR32818_i), EC 1.4.1.2, 1.4.1.3, 1.4.1.4
   H2O + NAD(+) + L-glutamate <=> H(+) + NADH(2-) + NH4(+) + 2-oxoglutarate  (intracellular)
   Genes: HPPN120_05200 or HPPN120_03350

10. L-Proline:NAD+ 5-oxidoreductase (MNXR4062_i), EC 1.5.1.2, 1.5.99.8
   H(+) + H(+) + NADH(2-) + (S)-1-pyrroline-5-carboxylate <=> L-proline + NAD(+)  (intracellular)
   Genes: HPPN120_05640 or HPPN120_00260

11. trans-4-Hydroxy-L-proline:NAD+ 5-oxidoreductase (MNXR3011_i), EC 1.5.1.12, 1.5.1.2
   H(+) + H(+) + NADH(2-) + 1-pyrroline-3-hydroxy-5-carboxylate <=> NAD(+) + trans-4-hydroxy-L-proline zwitterion  (intracellular)
   Genes: HPPN120_05640

12. trans-4-Hydroxy-L-proline:NADP+ 5-oxidoreductase (MNXR3012_i), EC 1.5.1.12, 1.5.1.2
   H(+) + H(+) + NADPH + 1-pyrroline-3-hydroxy-5-carboxylate <=> NADP(+) + trans-4-hydroxy-L-proline zwitterion  (intracellular)
   Genes: HPPN120_05640

13. trans-4-Hydroxy-L-proline:(acceptor) oxidoreductase (MNXR59472_i), EC 1.5.-.-, 1.5.1.12, 1.5.99.8
   H(+) + FADH2 + 1-pyrroline-3-hydroxy-5-carboxylate <=> trans-4-hydroxy-L-proline zwitterion + FAD  (intracellular)
   Genes: HPPN120_05640

14. L-Proline:NADP+ 5-oxidoreductase (MNXR55820_i), EC 1.5.1.2
   2 H(+) + (S)-1-pyrroline-5-carboxylate + NADPH <=> L-proline + NADP(+)  (intracellular)
   Genes: HPPN120_05640 or HPPN120_00260

15. L-1-Pyrroline-3-hydroxy-5-carboxylate:NADP+ oxidoreductase (MNXR26535_i), EC 1.5.1.12
   2 H2O + NADP(+) + 1-pyrroline-3-hydroxy-5-carboxylate <=> H(+) + 4-hydroxy-L-glutamate(1-) + NADPH  (intracellular)
   Genes: HPPN120_00260

16. L-1-Pyrroline-3-hydroxy-5-carboxylate:NAD+ oxidoreductase (MNXR26532_i), EC 1.5.1.-, 1.5.1.12
   2 H2O + NAD(+) + 1-pyrroline-3-hydroxy-5-carboxylate <=> H(+) + NADH(2-) + 4-hydroxy-L-glutamate(1-)  (intracellular)
   Genes: HPPN120_00260

17. L-erythro-4-Hydroxyglutamate:NAD+ oxidoreductase (MNXR54919_i), EC 1.5.1.12, 1.5.99.8
   H2O + L-4-hydroxyglutamate semialdehyde + NAD(+) <=> 2 H(+) + NADH(2-) + 4-hydroxy-L-glutamate(1-)  (intracellular)
   Genes: HPPN120_00260

18. L-proline:(acceptor) oxidoreductase (MNXR56693_i), EC 1.5.99.8
   H(+) + AH2 + (S)-1-pyrroline-5-carboxylate <=> L-proline + an oxidized electron acceptor  (intracellular)
   Genes: HPPN120_00260 or HPPN120_05640

19. Urea amidohydrolase (MNXR5297_i), EC 3.5.1.5
   2 H(+) + urea + H2O <=> CO(2) + 2 NH4(+)  (intracellular)
   Genes: HPPN120_00360 or HPPN120_00365

20. L-arginine carboxy-lyase (agmatine-forming) (MNXR778_i), EC 4.1.1.19
   H(+) + L-argininium(1+) <=> CO(2) + agmatinium(2+)  (intracellular)
   Genes: HPPN120_04980

21. N-Carbamoylputrescine amidohydrolase (MNXR6619_i), EC 3.5.1.53
   2 H(+) + N-carbamoylputrescinium(1+) + H2O <=> putrescine + CO(2) + NH4(+)  (intracellular)
   Genes: HPPN120_03740

22. carboxyspermidine carboxy-lyase (spermidine-forming) (MNXR61034_i), EC 4.1.1.-, 4.1.1.96
   H(+) + carboxyspermidine <=> spermidine(3+) + CO(2)  (intracellular)
   Genes: HPPN120_00100

23. carboxynorspermidine carboxy-lyase (norspermidine-forming) (MNXR61035_i), EC 4.1.1.-, 4.1.1.96
   H(+) + carboxynorspermidine <=> CO(2) + bis(3-azaniumylpropyl)azanium  (intracellular)
   Genes: HPPN120_00100

24. S-adenosylmethioninamine:putrescine 3-aminopropyltransferase (MNXR4892_i), EC 2.5.1.16
   H(+) + spermidine(3+) + 5'-S-methyl-5'-thioadenosine <=> putrescine + S-adenosylmethioninaminium  (intracellular)
   Genes: HPPN120_04115

25. S-adenosylmethioninamine:spermidine 3-aminopropyltransferase (MNXR4895_i), EC 2.5.1.16, 2.5.1.22
   H(+) + 5'-S-methyl-5'-thioadenosine + spermine(4+) <=> spermidine(3+) + S-adenosylmethioninaminium  (intracellular)
   Genes: HPPN120_04115

26. 4-Guanidinobutanamide amidohydrolase (MNXR55041_i), EC 3.5.1.4
   H2O + 4-guanidiniumylbutanamide(1+) <=> 4-guanidinobutanoic acid zwitterion + NH4(+)  (intracellular)
   Genes: HPPN120_01495

27. L-Glutamine amidohydrolase (MNXR32746_i), EC 1.4.1.13, 1.4.7.1, 3.5.1.2, 3.5.1.38, 4.3.3.6, 6.3.5.4, 6.3.5.5
   H2O + L-glutamine zwitterion <=> NH4(+) + L-glutamate  (intracellular)
   Genes: HPPN120_02480

28. L-Arginine amidinohydrolase (MNXR780_i), EC 3.5.3.1
   H2O + L-argininium(1+) <=> L-ornithinium(1+) + urea  (intracellular)
   Genes: HPPN120_07685

29. N-Methylimidazolidine-2,4-dione amidohydrolase (ATP-hydrolysing) (MNXR6117_i), EC 3.5.2.14
   2 H(+) + N-carbamoylsarcosinate + ADP + phosphate <=> N-methylhydantoin + 2 H2O + ATP  (intracellular)
   Genes: HPPN120_03240